Ascorbate and aldarate metabolism in Vibrio parahaemolyticus BB22OP
Subsystem of Path2Models BMID000000142183, a genome-scale metabolic model of Vibrio parahaemolyticus BB22OP. It holds 5 reactions and 6 genes.
The model assigns no subsystems; reactions are grouped by the KEGG pathway of their KEGG reaction, so a group may be only a fragment of its pathway. Arrows are two-way because the pipeline did not curate directions.

- H2O + NADP(+) + 2,5-dioxopentanoate ⇌ 2 H(+) + 2-oxoglutarate + NADPH in the intracellular. 2,5-dioxopentanoate:NADP+ 5-oxidoreductase (EC 1.2.1.-, 1.2.1.26, 1.2.1.3), encoded by VPBB_1562.
- ascorbate + Protein N(pi)-phospho-L-histidine ⇌ Protein histidine + L-ascorbate-6-phosphate in the intracellular. R07671 (EC 2.7.1.69), encoded by VPBB_A0211 or VPBB_A0212 or VPBB_A0213.
- D-xylulose 5-phosphate(2-) ⇌ L-ribulose 5-phosphate(2-) in the intracellular. L-ribulose-5-phosphate 4-epimerase (EC 5.1.3.4), encoded by VPBB_A1537.
- H2O + UDP-D-glucose(2-) + 2 NAD(+) ⇌ 3 H(+) + 2 NADH(2-) + UDP-alpha-D-glucuronate(3-) in the intracellular. UDP-glucose:NAD+ 6-oxidoreductase (EC 1.1.1.22), encoded by VPBB_0248.
- 3 H(+) + NADH(2-) + D-glucarate ⇌ D-glucurono-6,3-lactone + 2 H2O + NAD(+) in the intracellular. D-Glucuronolactone:NAD+ oxidoreductase (EC 1.2.1.3), encoded by VPBB_1562.

Genes: VPBB_0248, VPBB_1562, VPBB_A0211, VPBB_A0212, VPBB_A0213, VPBB_A1537